One carbon pool by folate in Latilactobacillus curvatus
Subsystem of Latilactobacillus_curvatus_ELA214388__testmultiplegenomes.RAST.fbamodel (TheMEMOLab/SalmonMicrobialGenomeAtlas_SMGA), a genome-scale metabolic model of Latilactobacillus curvatus. It holds 9 reactions and 6 genes.
The model file names no subsystems; reactions are grouped by the subsystem or pathway that their identifiers have in BiGG, VMH, KEGG or MetaCyc, so a group may be only a fragment of its pathway.

1. 5,10-methylenetetrahydrofolate:NADP+ oxidoreductase (rxn00907_c0), EC 1.5.1.5
   NADP + 5-10-Methylenetetrahydrofolate <-> NADPH + 5-10-Methenyltetrahydrofolate  (cytosol_0)
   Genes: Latilactobacillus_curvatus_ELA214388__testmultiplegenomes.RAST.CDS.986

2. 5,10-Methenyltetrahydrofolate 5-hydrolase(decyclizing) (rxn01211_c0), EC 3.5.4.9
   H2O + 5-10-Methenyltetrahydrofolate <-> H+ + 10-Formyltetrahydrofolate  (cytosol_0)
   Genes: Latilactobacillus_curvatus_ELA214388__testmultiplegenomes.RAST.CDS.986

3. rxn03005 (rxn03005_c0), EC 2.1.2.2
   2 H+ + Tetrahydrofolate + N-Formyl-GAR <-> H2O + 5-10-Methenyltetrahydrofolate + GAR  (cytosol_0)
   Genes: Latilactobacillus_curvatus_ELA214388__testmultiplegenomes.RAST.CDS.998

4. S Aminomethyldihydrolipoylprotein 6S tetrahydrofolate aminomethyltransferase ammonia forming (rxn01652_c0), EC 2.1.2.10
   H2O + 5-10-Methenyltetrahydrofolate <-> H+ + 5-Formyltetrahydrofolate  (cytosol_0)
   Genes: Latilactobacillus_curvatus_ELA214388__testmultiplegenomes.RAST.CDS.465

5. 5-Formyltetrahydrofolate cyclo-ligase (ADP-forming) (rxn01653_c0), EC 6.3.3.2
   ATP + 5-Formyltetrahydrofolate -> ADP + Phosphate + 5-10-Methenyltetrahydrofolate  (cytosol_0)
   Genes: Latilactobacillus_curvatus_ELA214388__testmultiplegenomes.RAST.CDS.268

6. Formate:tetrahydrofolate ligase (ADP-forming) (rxn00690_c0), EC 6.3.4.3
   ATP + Formate + Tetrahydrofolate -> ADP + Phosphate + 10-Formyltetrahydrofolate  (cytosol_0)
   Genes: Latilactobacillus_curvatus_ELA214388__testmultiplegenomes.RAST.CDS.696

7. 5,6,7,8-Tetrahydrofolate:NADP+ oxidoreductase (rxn00686_c0), EC 1.5.1.3
   NADP + Tetrahydrofolate <-> NADPH + H+ + Dihydrofolate  (cytosol_0)
   Genes: Latilactobacillus_curvatus_ELA214388__testmultiplegenomes.RAST.CDS.750

8. Dihydrofolate:NADP+ oxidoreductase (rxn01602_c0), EC 1.5.1.3
   NADP + Dihydrofolate <-> NADPH + H+ + Folate  (cytosol_0)
   Genes: Latilactobacillus_curvatus_ELA214388__testmultiplegenomes.RAST.CDS.750

9. 5-methyltetrahydrofolate:NADP+ oxidoreductase (rxn00910_c0), EC 1.5.1.20
   5-10-Methylenetetrahydrofolate + H+ + NADPH -> 5-Methyltetrahydrofolate + NADP  (cytosol_0)
   Genes: unknown gene

Genes: Latilactobacillus_curvatus_ELA214388__testmultiplegenomes.RAST.CDS.986, Latilactobacillus_curvatus_ELA214388__testmultiplegenomes.RAST.CDS.268, Latilactobacillus_curvatus_ELA214388__testmultiplegenomes.RAST.CDS.696, Latilactobacillus_curvatus_ELA214388__testmultiplegenomes.RAST.CDS.998, Latilactobacillus_curvatus_ELA214388__testmultiplegenomes.RAST.CDS.465, Latilactobacillus_curvatus_ELA214388__testmultiplegenomes.RAST.CDS.750